Metabolic pathways - Niveibacterium microcysteis (part 2 of 8)
KEGG pathway niv01100
Organism: Niveibacterium microcysteis (Prokaryotes > Bacteria > Betaproteobacteria > Niveibacterium)
The steps and any description are KEGG's general ones. This genome's genes are matched to them by orthology.

[Pentose phosphate pathway (Pentose phosphate cycle) (module M00004, complete in this genome)]
6. D-Ribose 5-phosphate + D-Xylulose 5-phosphate <=> Sedoheptulose 7-phosphate + D-Glyceraldehyde 3-phosphate. Sedoheptulose 7-phosphate + D-Glyceraldehyde 3-phosphate <=> D-Ribose 5-phosphate + D-Xylulose 5-phosphate (R01641, EC 2.2.1.1). Catalysed by transketolase: tkt (JY500_03950), tkt (JY500_09680), JY500_12290, JY500_12295.
7. Sedoheptulose 7-phosphate + D-Glyceraldehyde 3-phosphate <=> D-Erythrose 4-phosphate + D-Fructose 6-phosphate (R08575, EC 2.2.1.2). Catalysed by transaldolase: tal (JY500_09685).
8. D-Erythrose 4-phosphate + D-Xylulose 5-phosphate <=> D-Fructose 6-phosphate + D-Glyceraldehyde 3-phosphate. D-Fructose 6-phosphate + D-Glyceraldehyde 3-phosphate <=> D-Erythrose 4-phosphate + D-Xylulose 5-phosphate (R01067, EC 2.2.1.1). Catalysed by transketolase: tkt, JY500_12290, JY500_12295.
9. D-Fructose 6-phosphate <=> alpha-D-Glucose 6-phosphate. alpha-D-Glucose 6-phosphate <=> D-Fructose 6-phosphate (R13199, EC 5.3.1.9). Catalysed by glucose-6-phosphate isomerase: pgi (JY500_09360).
10. alpha-D-Glucose 6-phosphate <=> beta-D-Glucose 6-phosphate (R02739, EC 5.1.3.15, 5.3.1.9). Catalysed by glucose-6-phosphate 1-epimerase: JY500_09900; glucose-6-phosphate isomerase: pgi.

[Valine/isoleucine biosynthesis, pyruvate => valine / 2-oxobutanoate => isoleucine (module M00019, complete in this genome)]
1. Pyruvate <=> (S)-2-Acetolactate. (S)-2-Acetolactate + CO2 <=> 2 Pyruvate (R00226, EC 2.2.1.6). Catalysed by acetolactate synthase I/II/III large subunit: JY500_06840, ilvB (JY500_13015), JY500_13680; acetolactate synthase I/III small subunit: ilvN (JY500_06845), ilvN (JY500_13010).
2. (S)-2-Acetolactate <=> 3-Hydroxy-3-methyl-2-oxobutanoic acid (R05071, EC 1.1.1.86). Catalysed by ketol-acid reductoisomerase: ilvC (JY500_06850).
3. 3-Hydroxy-3-methyl-2-oxobutanoic acid => (R)-2,3-Dihydroxy-3-methylbutanoate. (R)-2,3-Dihydroxy-3-methylbutanoate + NADP+ <=> 3-Hydroxy-3-methyl-2-oxobutanoic acid + NADPH + H+ (R04440, EC 1.1.1.86). Catalysed by ketol-acid reductoisomerase: ilvC.
Alternative to steps 2-3: (S)-2-Acetolactate => (R)-2,3-Dihydroxy-3-methylbutanoate. (R)-2,3-Dihydroxy-3-methylbutanoate + NADP+ <=> (S)-2-Acetolactate + NADPH + H+ (R04439, EC 1.1.1.86). Catalysed by ketol-acid reductoisomerase: ilvC.
4. (R)-2,3-Dihydroxy-3-methylbutanoate <=> 3-Methyl-2-oxobutanoic acid. (R)-2,3-Dihydroxy-3-methylbutanoate <=> 3-Methyl-2-oxobutanoic acid + H2O (R04441, EC 4.2.1.9). Catalysed by dihydroxy-acid dehydratase: ilvD (JY500_02485).
5. 3-Methyl-2-oxobutanoic acid <=> L-Valine. L-Valine + 2-Oxoglutarate <=> 3-Methyl-2-oxobutanoic acid + L-Glutamate (R01214, EC 2.6.1.42). Catalysed by branched-chain amino acid aminotransferase: JY500_07150, JY500_14520.
6. New starting compound: 2-Oxobutanoate <=> (S)-2-Aceto-2-hydroxybutanoate. Pyruvate + 2-Oxobutanoate <=> (S)-2-Aceto-2-hydroxybutanoate + CO2 (R08648, EC 2.2.1.6). Catalysed by acetolactate synthase I/II/III large subunit: JY500_06840, ilvB, JY500_13680; acetolactate synthase I/III small subunit: ilvN.
7. (S)-2-Aceto-2-hydroxybutanoate <=> (R)-3-Hydroxy-3-methyl-2-oxopentanoate (R05069, EC 1.1.1.86). Catalysed by ketol-acid reductoisomerase: ilvC.
8. (R)-3-Hydroxy-3-methyl-2-oxopentanoate => (R)-2,3-Dihydroxy-3-methylpentanoate. (R)-2,3-Dihydroxy-3-methylpentanoate + NADP+ <=> (R)-3-Hydroxy-3-methyl-2-oxopentanoate + NADPH + H+ (R05068, EC 1.1.1.86). Catalysed by ketol-acid reductoisomerase: ilvC.
9. (R)-2,3-Dihydroxy-3-methylpentanoate <=> (S)-3-Methyl-2-oxopentanoic acid. (R)-2,3-Dihydroxy-3-methylpentanoate <=> (S)-3-Methyl-2-oxopentanoic acid + H2O (R05070, EC 4.2.1.9). Catalysed by dihydroxy-acid dehydratase: ilvD.
10. (S)-3-Methyl-2-oxopentanoic acid <=> L-Isoleucine. L-Isoleucine + 2-Oxoglutarate <=> (S)-3-Methyl-2-oxopentanoic acid + L-Glutamate (R02199, EC 2.6.1.42). Catalysed by branched-chain amino acid aminotransferase: JY500_07150, JY500_14520.

[Glycolysis (Embden-Meyerhof pathway), glucose => pyruvate (module M00001, complete in this genome)]
1. alpha-D-Glucose <=> alpha-D-Glucose 6-phosphate. ATP + alpha-D-Glucose <=> ADP + alpha-D-Glucose 6-phosphate (R01786, EC 2.7.1.2). Catalysed by glucokinase: JY500_09365, JY500_09430. Alternatively: Polyphosphate + alpha-D-Glucose <=> Polyphosphate + alpha-D-Glucose 6-phosphate (R02189, EC 2.7.1.63). Catalysed by polyphosphate glucokinase: JY500_21540.
2. alpha-D-Glucose 6-phosphate <=> D-Fructose 6-phosphate. Reaction R13199 (pgi), as in step 9 of module M00004.
3. D-Fructose 6-phosphate <=> D-Fructose 1,6-bisphosphate. ATP + D-Fructose 6-phosphate <=> ADP + D-Fructose 1,6-bisphosphate (R00756, EC 2.7.1.11). Catalysed by 6-phosphofructokinase 1: pfkA (JY500_07490).
4. D-Fructose 1,6-bisphosphate <=> Glycerone phosphate + D-Glyceraldehyde 3-phosphate (R01068, EC 4.1.2.13). Catalysed by fructose-bisphosphate aldolase, class II: JY500_03925, fbaA (JY500_03930).
5. Glycerone phosphate <=> D-Glyceraldehyde 3-phosphate. D-Glyceraldehyde 3-phosphate <=> Glycerone phosphate (R01015, EC 5.3.1.1). Catalysed by triosephosphate isomerase (TIM): JY500_06150.
6. D-Glyceraldehyde 3-phosphate <=> 3-Phospho-D-glyceroyl phosphate. D-Glyceraldehyde 3-phosphate + Orthophosphate + NAD+ <=> 3-Phospho-D-glyceroyl phosphate + NADH + H+ (R01061, EC 1.2.1.12). Catalysed by glyceraldehyde 3-phosphate dehydrogenase (phosphorylating): gap (JY500_03945).
7. 3-Phospho-D-glyceroyl phosphate <=> 3-Phospho-D-glycerate. ATP + 3-Phospho-D-glycerate <=> ADP + 3-Phospho-D-glyceroyl phosphate (R01512, EC 2.7.2.3). Catalysed by phosphoglycerate kinase: JY500_03940, JY500_05530.
8. 3-Phospho-D-glycerate <=> 2-Phospho-D-glycerate. 2-Phospho-D-glycerate <=> 3-Phospho-D-glycerate (R01518, EC 5.4.2.11). Catalysed by 2,3-bisphosphoglycerate-dependent phosphoglycerate mutase: gpmA (JY500_06605); 2,3-bisphosphoglycerate-dependent phosphoglycerate mutase: JY500_06650.
9. 2-Phospho-D-glycerate <=> Phosphoenolpyruvate. 2-Phospho-D-glycerate <=> Phosphoenolpyruvate + H2O (R00658, EC 4.2.1.11). Catalysed by enolase 1/2/3: eno (JY500_09520).
10. Phosphoenolpyruvate <=> Pyruvate. ATP + Pyruvate <=> ADP + Phosphoenolpyruvate (R00200, EC 2.7.1.40). Catalysed by pyruvate kinase: JY500_02575, pyk (JY500_03935).

[Heme biosynthesis, plants and bacteria, glutamate => heme (module M00121, complete in this genome)]
1. L-Glutamate <=> L-Glutamyl-tRNA(Glu). tRNA(Glu) + L-Glutamate + ATP <=> L-Glutamyl-tRNA(Glu) + Diphosphate + AMP (R05578, EC 6.1.1.17). Catalysed by glutamyl-tRNA synthetase: gltX (JY500_09695).
2. L-Glutamyl-tRNA(Glu) <=> (S)-4-Amino-5-oxopentanoate. L-Glutamyl-tRNA(Glu) + NADPH + H+ <=> (S)-4-Amino-5-oxopentanoate + tRNA(Glu) + NADP+ (R04109, EC 1.2.1.70). Catalysed by glutamyl-tRNA reductase: JY500_17575.
3. (S)-4-Amino-5-oxopentanoate <=> 5-Aminolevulinate. 5-Aminolevulinate <=> (S)-4-Amino-5-oxopentanoate (R02272, EC 5.4.3.8). Catalysed by glutamate-1-semialdehyde 2,1-aminomutase: JY500_05085, hemL (JY500_20440).
4. 5-Aminolevulinate <=> Porphobilinogen. 2 5-Aminolevulinate <=> Porphobilinogen + 2 H2O (R00036, EC 4.2.1.24). Catalysed by porphobilinogen synthase: hemB (JY500_15875).
5. Porphobilinogen <=> Hydroxymethylbilane. 4 Porphobilinogen + H2O <=> Hydroxymethylbilane + 4 Ammonia (R00084, EC 2.5.1.61). Catalysed by hydroxymethylbilane synthase: hemC (JY500_17505).
6. Hydroxymethylbilane <=> Uroporphyrinogen III. Hydroxymethylbilane <=> Uroporphyrinogen III + H2O (R03165, EC 4.2.1.75). Catalysed by uroporphyrinogen-III synthase: JY500_17500.
7. Uroporphyrinogen III <=> Coproporphyrinogen III. Uroporphyrinogen III <=> Coproporphyrinogen III + 4 CO2 (R03197, EC 4.1.1.37). Catalysed by uroporphyrinogen decarboxylase: JY500_21055.
8. Coproporphyrinogen III <=> Protoporphyrinogen IX. Coproporphyrinogen III + Oxygen <=> Protoporphyrinogen IX + 2 CO2 + 2 H2O (R03220, EC 1.3.3.3). Catalysed by coproporphyrinogen III oxidase: hemF (JY500_17475). Alternatively: Coproporphyrinogen III + 2 S-Adenosyl-L-methionine <=> Protoporphyrinogen IX + 2 CO2 + 2 L-Methionine + 2 5'-Deoxyadenosine (R06895, EC 1.3.98.3). Catalysed by oxygen-independent coproporphyrinogen III oxidase: hemN (JY500_09050).
9. Protoporphyrinogen IX <=> Protoporphyrin. Protoporphyrinogen IX + 3 Acceptor <=> Protoporphyrin + 3 Reduced acceptor (R12605, EC 1.3.99.-). Catalysed by protoporphyrinogen IX oxidase: JY500_02275.
10. Protoporphyrin <=> Heme. Protoporphyrin + Fe2+ <=> Heme + 2 H+ (R00310, EC 4.98.1.1). Catalysed by protoporphyrin/coproporphyrin ferrochelatase: JY500_12825.

[Lysine biosynthesis, succinyl-DAP pathway, aspartate => lysine (module M00016, complete in this genome)]
1. L-Aspartate <=> 4-Phospho-L-aspartate. ATP + L-Aspartate <=> ADP + 4-Phospho-L-aspartate (R00480, EC 2.7.2.4). Catalysed by aspartate kinase: JY500_08040.
2. 4-Phospho-L-aspartate <=> L-Aspartate 4-semialdehyde. L-Aspartate 4-semialdehyde + Orthophosphate + NADP+ <=> 4-Phospho-L-aspartate + NADPH + H+ (R02291, EC 1.2.1.11). Catalysed by aspartate-semialdehyde dehydrogenase: asd (JY500_12975).
3. L-Aspartate 4-semialdehyde <=> (2S,4S)-4-Hydroxy-2,3,4,5-tetrahydrodipicolinate. L-Aspartate 4-semialdehyde + Pyruvate <=> (2S,4S)-4-Hydroxy-2,3,4,5-tetrahydrodipicolinate + H2O (R10147, EC 4.3.3.7). Catalysed by 4-hydroxy-tetrahydrodipicolinate synthase: dapA (JY500_00995), JY500_08280.
4. (2S,4S)-4-Hydroxy-2,3,4,5-tetrahydrodipicolinate <=> 2,3,4,5-Tetrahydrodipicolinate. 2,3,4,5-Tetrahydrodipicolinate + NAD+ + H2O <=> (2S,4S)-4-Hydroxy-2,3,4,5-tetrahydrodipicolinate + NADH + H+ (R04198, EC 1.17.1.8). Catalysed by 4-hydroxy-tetrahydrodipicolinate reductase: dapB (JY500_12795). Alternatively: 2,3,4,5-Tetrahydrodipicolinate + NADP+ + H2O <=> (2S,4S)-4-Hydroxy-2,3,4,5-tetrahydrodipicolinate + NADPH + H+ (R04199, EC 1.17.1.8). Catalysed by 4-hydroxy-tetrahydrodipicolinate reductase: dapB.
5. 2,3,4,5-Tetrahydrodipicolinate <=> N-Succinyl-2-L-amino-6-oxoheptanedioate. Succinyl-CoA + 2,3,4,5-Tetrahydrodipicolinate + H2O <=> CoA + N-Succinyl-2-L-amino-6-oxoheptanedioate (R04365, EC 2.3.1.117). Catalysed by 2,3,4,5-tetrahydropyridine-2,6-dicarboxylate N-succinyltransferase: dapD (JY500_11480).
6. N-Succinyl-2-L-amino-6-oxoheptanedioate <=> N-Succinyl-LL-2,6-diaminoheptanedioate. N-Succinyl-LL-2,6-diaminoheptanedioate + 2-Oxoglutarate <=> N-Succinyl-2-L-amino-6-oxoheptanedioate + L-Glutamate (R04475, EC 2.6.1.17). Catalysed by acetylornithine/N-succinyldiaminopimelate aminotransferase: JY500_17485; N-succinyldiaminopimelate aminotransferase: JY500_11475.
7. N-Succinyl-LL-2,6-diaminoheptanedioate <=> LL-2,6-Diaminoheptanedioate. N-Succinyl-LL-2,6-diaminoheptanedioate + H2O <=> Succinate + LL-2,6-Diaminoheptanedioate (R02734, EC 3.5.1.18). Catalysed by succinyl-diaminopimelate desuccinylase: dapE (JY500_11490).
8. LL-2,6-Diaminoheptanedioate <=> meso-2,6-Diaminoheptanedioate (R02735, EC 5.1.1.7). Catalysed by diaminopimelate epimerase: dapF (JY500_01600).
9. meso-2,6-Diaminoheptanedioate <=> L-Lysine. meso-2,6-Diaminoheptanedioate <=> L-Lysine + CO2 (R00451, EC 4.1.1.20). Catalysed by diaminopimelate decarboxylase: JY500_05780, lysA (JY500_07120).

[Cobalamin biosynthesis, cobyrinate a,c-diamide => cobalamin (module M00122, complete in this genome)]
1. Cob(II)yrinate a,c diamide <=> Adenosyl cobyrinate a,c diamide. 2 ATP + 2 Cob(II)yrinate a,c diamide + [Reduced NADPH---hemoprotein reductase] <=> 2 Triphosphate + 2 Adenosyl cobyrinate a,c diamide + [Oxidized NADPH---hemoprotein reductase] (R12184, EC 2.5.1.17). Catalysed by cob(I)alamin adenosyltransferase: JY500_09530.
2. Adenosyl cobyrinate a,c diamide <=> Adenosyl cobyrinate hexaamide. Adenosyl cobyrinate a,c diamide + 4 L-Glutamine + 4 ATP + 4 H2O <=> Adenosyl cobyrinate hexaamide + 4 L-Glutamate + 4 Orthophosphate + 4 ADP (R05225, EC 6.3.5.10). Catalysed by adenosylcobyric acid synthase: JY500_20335.
3. Adenosyl cobyrinate hexaamide <=> Adenosyl cobinamide. ATP + Adenosyl cobyrinate hexaamide + (R)-1-Aminopropan-2-ol <=> ADP + Orthophosphate + Adenosyl cobinamide (R07302, EC 6.3.1.10). Catalysed by cobalamin biosynthesis protein CobC: JY500_21835; adenosylcobinamide-phosphate synthase: JY500_13820, JY500_21830.
4. Adenosyl cobinamide <=> Adenosyl cobinamide phosphate. Adenosyl cobinamide + ATP <=> Adenosyl cobinamide phosphate + ADP (R05221, EC 2.7.1.156). Catalysed by adenosylcobinamide kinase / adenosylcobinamide-phosphate guanylyltransferase: cobU (JY500_03120). Alternatively: Adenosyl cobinamide + GTP <=> Adenosyl cobinamide phosphate + GDP (R06558, EC 2.7.1.156). Catalysed by adenosylcobinamide kinase / adenosylcobinamide-phosphate guanylyltransferase: cobU.
Alternative to steps 3-4: Adenosyl cobyrinate hexaamide <=> Adenosyl cobinamide phosphate. Adenosyl cobyrinate hexaamide + D-1-Aminopropan-2-ol O-phosphate + ATP <=> Adenosyl cobinamide phosphate + ADP + Orthophosphate (R06529, EC 6.3.1.10). Catalysed by cobalamin biosynthesis protein CobC: JY500_21835; adenosylcobinamide-phosphate synthase: JY500_13820, JY500_21830.
5. Adenosyl cobinamide phosphate <=> Adenosine-GDP-cobinamide. Adenosyl cobinamide phosphate + GTP <=> Adenosine-GDP-cobinamide + Diphosphate (R05222, EC 2.7.7.62). Catalysed by adenosylcobinamide kinase / adenosylcobinamide-phosphate guanylyltransferase: cobU.
6. New starting compound: Dimethylbenzimidazole <=> N1-(5-Phospho-alpha-D-ribosyl)-5,6-dimethylbenzimidazole. Nicotinate D-ribonucleotide + Dimethylbenzimidazole <=> Nicotinate + N1-(5-Phospho-alpha-D-ribosyl)-5,6-dimethylbenzimidazole + H+ (R04148, EC 2.4.2.21). Catalysed by nicotinate-nucleotide--dimethylbenzimidazole phosphoribosyltransferase: cobT (JY500_03115).
7. N1-(5-Phospho-alpha-D-ribosyl)-5,6-dimethylbenzimidazole <=> alpha-Ribazole. N1-(5-Phospho-alpha-D-ribosyl)-5,6-dimethylbenzimidazole + H2O <=> alpha-Ribazole + Orthophosphate (R04594, EC 3.1.3.73). Catalysed by alpha-ribazole phosphatase: cobC (JY500_03105).
8. Adenosine-GDP-cobinamide + alpha-Ribazole <=> Cobamide coenzyme. Cobamide coenzyme + GMP <=> Adenosine-GDP-cobinamide + alpha-Ribazole (R05223, EC 2.7.8.26). Catalysed by adenosylcobinamide-GDP ribazoletransferase: JY500_03110.

[Pimeloyl-ACP biosynthesis, BioC-BioH pathway, malonyl-ACP => pimeloyl-ACP (module M00572, complete in this genome)]
1. Malonyl-[acyl-carrier protein] <=> Malonyl-[acp] methyl ester. S-Adenosyl-L-methionine + Malonyl-[acyl-carrier protein] <=> S-Adenosyl-L-homocysteine + Malonyl-[acp] methyl ester (R09543, EC 2.1.1.197). Catalysed by malonyl-CoA O-methyltransferase: JY500_13080, JY500_15850.
2. Malonyl-[acp] methyl ester <=> 3-Ketoglutaryl-[acp] methyl ester. Malonyl-[acp] methyl ester + Malonyl-[acyl-carrier protein] <=> 3-Ketoglutaryl-[acp] methyl ester + CO2 + Acyl-carrier protein (R10115, EC 2.3.1.179, 2.3.1.41). Catalysed by 3-oxoacyl-[acyl-carrier-protein] synthase I: JY500_10380, JY500_15270, JY500_15345; 3-oxoacyl-[acyl-carrier-protein] synthase II: fabF, JY500_15330.
3. 3-Ketoglutaryl-[acp] methyl ester <=> 3-Hydroxyglutaryl-[acp] methyl ester. 3-Ketoglutaryl-[acp] methyl ester + NADPH + H+ <=> 3-Hydroxyglutaryl-[acp] methyl ester + NADP+ (R10116, EC 1.1.1.100). Catalysed by 3-oxoacyl-[acyl-carrier protein] reductase: JY500_12315, fabG, JY500_15995.
4. 3-Hydroxyglutaryl-[acp] methyl ester <=> Enoylglutaryl-[acp] methyl ester. 3-Hydroxyglutaryl-[acp] methyl ester <=> Enoylglutaryl-[acp] methyl ester + H2O (R10117, EC 4.2.1.59). Catalysed by 3-hydroxyacyl-[acyl-carrier-protein] dehydratase: fabZ.
5. Enoylglutaryl-[acp] methyl ester <=> Glutaryl-[acp] methyl ester. Enoylglutaryl-[acp] methyl ester + NADPH + H+ <=> Glutaryl-[acp] methyl ester + NADP+ (R10118, EC 1.3.1.10). Catalysed by enoyl-[acyl-carrier protein] reductase I: fabI.
6. Glutaryl-[acp] methyl ester <=> 3-Ketopimeloyl-[acp] methyl ester. Glutaryl-[acp] methyl ester + Malonyl-[acyl-carrier protein] <=> 3-Ketopimeloyl-[acp] methyl ester + CO2 + Acyl-carrier protein (R10119, EC 2.3.1.179, 2.3.1.41). Catalysed by 3-oxoacyl-[acyl-carrier-protein] synthase I: JY500_10380, JY500_15270, JY500_15345; 3-oxoacyl-[acyl-carrier-protein] synthase II: fabF, JY500_15330.
7. 3-Ketopimeloyl-[acp] methyl ester <=> 3-Hydroxypimeloyl-[acp] methyl ester. 3-Ketopimeloyl-[acp] methyl ester + NADPH + H+ <=> 3-Hydroxypimeloyl-[acp] methyl ester + NADP+ (R10120, EC 1.1.1.100). Catalysed by 3-oxoacyl-[acyl-carrier protein] reductase: JY500_12315, fabG, JY500_15995.
8. 3-Hydroxypimeloyl-[acp] methyl ester <=> Enoylpimeloyl-[acp] methyl ester. 3-Hydroxypimeloyl-[acp] methyl ester <=> Enoylpimeloyl-[acp] methyl ester + H2O (R10121, EC 4.2.1.59). Catalysed by 3-hydroxyacyl-[acyl-carrier-protein] dehydratase: fabZ.
9. Enoylpimeloyl-[acp] methyl ester <=> Pimeloyl-[acyl-carrier protein] methyl ester. Enoylpimeloyl-[acp] methyl ester + NADPH + H+ <=> Pimeloyl-[acyl-carrier protein] methyl ester + NADP+ (R10122, EC 1.3.1.10). Catalysed by enoyl-[acyl-carrier protein] reductase I: fabI.
10. Pimeloyl-[acyl-carrier protein] methyl ester <=> Pimeloyl-[acyl-carrier protein]. Pimeloyl-[acyl-carrier protein] methyl ester + H2O <=> Pimeloyl-[acyl-carrier protein] + Methanol (R09725, EC 3.1.1.85). Catalysed by pimeloyl-[acyl-carrier protein] methyl ester esterase: JY500_13075.

[Histidine biosynthesis, PRPP => histidine (module M00026, complete in this genome)]
1. 5-Phospho-alpha-D-ribose 1-diphosphate <=> 1-(5-Phospho-D-ribosyl)-ATP. 1-(5-Phospho-D-ribosyl)-ATP + Diphosphate <=> ATP + 5-Phospho-alpha-D-ribose 1-diphosphate (R01071, EC 2.4.2.17). Catalysed by ATP phosphoribosyltransferase: JY500_04580; ATP phosphoribosyltransferase regulatory subunit: JY500_15545.
2. 1-(5-Phospho-D-ribosyl)-ATP <=> Phosphoribosyl-AMP. 1-(5-Phospho-D-ribosyl)-ATP + H2O <=> Phosphoribosyl-AMP + Diphosphate (R04035, EC 3.6.1.31). Catalysed by phosphoribosyl-ATP pyrophosphohydrolase: JY500_04620.
3. Phosphoribosyl-AMP <=> 5-(5-Phospho-D-ribosylaminoformimino)-1-(5-phosphoribosyl)-imidazole-4-carboxamide. Phosphoribosyl-AMP + H2O <=> 5-(5-Phospho-D-ribosylaminoformimino)-1-(5-phosphoribosyl)-imidazole-4-carboxamide (R04037, EC 3.5.4.19). Catalysed by phosphoribosyl-AMP cyclohydrolase: hisI (JY500_04615).
4. 5-(5-Phospho-D-ribosylaminoformimino)-1-(5-phosphoribosyl)-imidazole-4-carboxamide <=> N-(5'-Phospho-D-1'-ribulosylformimino)-5-amino-1-(5''-phospho-D-ribosyl)-4-imidazolecarboxamide (R04640, EC 5.3.1.16). Catalysed by phosphoribosylformimino-5-aminoimidazole carboxamide ribotide isomerase: hisA (JY500_04605).
5. N-(5'-Phospho-D-1'-ribulosylformimino)-5-amino-1-(5''-phospho-D-ribosyl)-4-imidazolecarboxamide <=> D-erythro-1-(Imidazol-4-yl)glycerol 3-phosphate. N-(5'-Phospho-D-1'-ribulosylformimino)-5-amino-1-(5''-phospho-D-ribosyl)-4-imidazolecarboxamide + L-Glutamine <=> D-erythro-1-(Imidazol-4-yl)glycerol 3-phosphate + 1-(5'-Phosphoribosyl)-5-amino-4-imidazolecarboxamide + L-Glutamate (R04558, EC 4.3.2.10). Catalysed by imidazole glycerol-phosphate synthase subunit HisF: hisF (JY500_04610); imidazole glycerol-phosphate synthase subunit HisH: hisH (JY500_04600).
6. D-erythro-1-(Imidazol-4-yl)glycerol 3-phosphate <=> 3-(Imidazol-4-yl)-2-oxopropyl phosphate. D-erythro-1-(Imidazol-4-yl)glycerol 3-phosphate <=> 3-(Imidazol-4-yl)-2-oxopropyl phosphate + H2O (R03457, EC 4.2.1.19). Catalysed by imidazoleglycerol-phosphate dehydratase: hisB (JY500_04595).
7. 3-(Imidazol-4-yl)-2-oxopropyl phosphate <=> L-Histidinol phosphate. L-Histidinol phosphate + 2-Oxoglutarate <=> 3-(Imidazol-4-yl)-2-oxopropyl phosphate + L-Glutamate (R03243, EC 2.6.1.9). Catalysed by histidinol-phosphate aminotransferase: JY500_04590, JY500_08110.
8. L-Histidinol phosphate <=> L-Histidinol. Reaction R03013. No gene is listed for this step.
9. L-Histidinol <=> L-Histidinal. L-Histidinol + NAD+ <=> L-Histidinal + NADH + H+ (R03012, EC 1.1.1.23). Catalysed by histidinol dehydrogenase: hisD (JY500_04585).
10. L-Histidinal <=> L-Histidine. L-Histidinal + H2O + NAD+ <=> L-Histidine + NADH + H+ (R01163, EC 1.1.1.23). Catalysed by histidinol dehydrogenase: hisD.

[Gluconeogenesis, oxaloacetate => fructose-6P (module M00003, complete in this genome)]
1. Oxaloacetate <=> Phosphoenolpyruvate. GTP + Oxaloacetate <=> GDP + Phosphoenolpyruvate + CO2 (R00431, EC 4.1.1.32). Catalysed by phosphoenolpyruvate carboxykinase (GTP): JY500_16225. Alternatively: ITP + Oxaloacetate <=> IDP + Phosphoenolpyruvate + CO2 (R00726, EC 4.1.1.32). Catalysed by phosphoenolpyruvate carboxykinase (GTP): JY500_16225.
2. Phosphoenolpyruvate <=> 2-Phospho-D-glycerate. Reaction R00658 (eno), as in step 9 of module M00001.
3. 2-Phospho-D-glycerate <=> 3-Phospho-D-glycerate. Reaction R01518 (gpmA, JY500_06650), as in step 8 of module M00001.
4. 3-Phospho-D-glycerate <=> 3-Phospho-D-glyceroyl phosphate. Reaction R01512 (JY500_03940, JY500_05530), as in step 7 of module M00001.
5. 3-Phospho-D-glyceroyl phosphate <=> D-Glyceraldehyde 3-phosphate. Reaction R01061 (gap), as in step 6 of module M00001.
6. D-Glyceraldehyde 3-phosphate <=> Glycerone phosphate. Reaction R01015 (JY500_06150), as in step 5 of module M00001.
7. Glycerone phosphate + D-Glyceraldehyde 3-phosphate <=> D-Fructose 1,6-bisphosphate. Reaction R01068 (JY500_03925, fbaA), as in step 4 of module M00001.
8. D-Fructose 1,6-bisphosphate <=> D-Fructose 6-phosphate. D-Fructose 1,6-bisphosphate + H2O <=> D-Fructose 6-phosphate + Orthophosphate (R00762, EC 3.1.3.11). Catalysed by fructose-1,6-bisphosphatase II: glpX (JY500_15010); fructose-1,6-bisphosphatase I: JY500_05915, JY500_10475.

[Ubiquinone biosynthesis, prokaryotes, chorismate (+ polyprenyl-PP) => ubiquinol (module M00117, complete in this genome)]
1. Chorismate <=> 4-Hydroxybenzoate. 4-Hydroxybenzoate + Pyruvate <=> Chorismate (R01302, EC 4.1.3.40). Catalysed by chorismate lyase: JY500_03820.
2. 4-Hydroxybenzoate + all-trans-Polyprenyl diphosphate <=> 4-Hydroxy-3-polyprenylbenzoate. all-trans-Polyprenyl diphosphate + 4-Hydroxybenzoate <=> 4-Hydroxy-3-polyprenylbenzoate + Diphosphate (R05000, EC 2.5.1.39). Catalysed by 4-hydroxybenzoate polyprenyltransferase: ubiA (JY500_03825).
3. 4-Hydroxy-3-polyprenylbenzoate <=> 2-Polyprenylphenol. 2-Polyprenylphenol + CO2 <=> 4-Hydroxy-3-polyprenylbenzoate (R04985, EC 4.1.1.98). Catalysed by 4-hydroxy-3-polyprenylbenzoate decarboxylase: ubiD (JY500_03840); flavin prenyltransferase: JY500_02100.
4. 2-Polyprenylphenol <=> 2-Polyprenyl-6-hydroxyphenol. 2-Polyprenylphenol + NADPH + H+ + Oxygen <=> 2-Polyprenyl-6-hydroxyphenol + NADP+ + H2O (R08768, EC 1.14.13.240). Catalysed by 2-polyprenylphenol 6-hydroxylase: JY500_03580.
5. 2-Polyprenyl-6-hydroxyphenol <=> 2-Polyprenyl-6-methoxyphenol. 2-Polyprenyl-6-hydroxyphenol + S-Adenosyl-L-methionine <=> 2-Polyprenyl-6-methoxyphenol + S-Adenosyl-L-homocysteine (R08769, EC 2.1.1.222). Catalysed by 2-polyprenyl-6-hydroxyphenyl methylase / 3-demethylubiquinone-9 3-methyltransferase: ubiG (JY500_08080).
6. 2-Polyprenyl-6-methoxyphenol <=> 2-Methoxy-6-all-trans-polyprenyl-1,4-benzoquinol. 2-Polyprenyl-6-methoxyphenol + Oxygen <=> 2-Methoxy-6-all-trans-polyprenyl-1,4-benzoquinol + H2O (R12658, EC 1.14.13.-). Catalysed by 2-octaprenyl-6-methoxyphenol hydroxylase: JY500_17435.
7. 2-Methoxy-6-all-trans-polyprenyl-1,4-benzoquinol <=> 5-Methoxy-2-methyl-3-(all-trans-polyprenyl)benzene-1,4-diol. S-Adenosyl-L-methionine + 2-Methoxy-6-all-trans-polyprenyl-1,4-benzoquinol <=> S-Adenosyl-L-homocysteine + 5-Methoxy-2-methyl-3-(all-trans-polyprenyl)benzene-1,4-diol (R09737, EC 2.1.1.201). Catalysed by demethylmenaquinone methyltransferase / 2-methoxy-6-polyprenyl-1,4-benzoquinol methylase: ubiE (JY500_00270).
8. 5-Methoxy-2-methyl-3-(all-trans-polyprenyl)benzene-1,4-diol <=> 3-Demethylubiquinol. 5-Methoxy-2-methyl-3-(all-trans-polyprenyl)benzene-1,4-diol + Reduced acceptor + Oxygen <=> 3-Demethylubiquinol + Acceptor + H2O (R12067, EC 1.14.99.60). Catalysed by 3-demethoxyubiquinol 3-hydroxylase: coq7 (JY500_06765).
9. 3-Demethylubiquinol <=> Ubiquinol. S-Adenosyl-L-methionine + 3-Demethylubiquinol <=> S-Adenosyl-L-homocysteine + Ubiquinol (R12657, EC 2.1.1.64). Catalysed by 2-polyprenyl-6-hydroxyphenyl methylase / 3-demethylubiquinone-9 3-methyltransferase: ubiG.

[Deoxyribonucleotide biosynthesis, ADP/GDP/CDP/UDP => dATP/dGTP/dCTP/dUTP (module M00053, complete in this genome)]
1. ADP <=> dADP. dADP + Thioredoxin disulfide + H2O <=> Thioredoxin + ADP (R02017, EC 1.17.4.1). Catalysed by ribonucleoside-diphosphate reductase alpha chain: JY500_12550, JY500_16250; ribonucleoside-diphosphate reductase beta chain: JY500_16245.
2. dADP <=> dATP. ATP + dADP <=> ADP + dATP (R01137, EC 2.7.4.6). Catalysed by nucleoside-diphosphate kinase: ndk (JY500_15615).
3. New starting compound: GDP <=> dGDP. dGDP + Thioredoxin disulfide + H2O <=> GDP + Thioredoxin (R02019, EC 1.17.4.1). Catalysed by ribonucleoside-diphosphate reductase alpha chain: JY500_12550, JY500_16250; ribonucleoside-diphosphate reductase beta chain: JY500_16245.
4. dGDP <=> dGTP. ATP + dGDP <=> ADP + dGTP (R01857, EC 2.7.4.6). Catalysed by nucleoside-diphosphate kinase: ndk.
5. New starting compound: CDP <=> dCDP. dCDP + Thioredoxin disulfide + H2O <=> Thioredoxin + CDP (R02024, EC 1.17.4.1). Catalysed by ribonucleoside-diphosphate reductase alpha chain: JY500_12550, JY500_16250; ribonucleoside-diphosphate reductase beta chain: JY500_16245.
6. dCDP <=> dCTP. ATP + dCDP <=> ADP + dCTP (R02326, EC 2.7.4.6). Catalysed by nucleoside-diphosphate kinase: ndk.
7. New starting compound: UDP <=> dUDP. dUDP + Thioredoxin disulfide + H2O <=> Thioredoxin + UDP (R02018, EC 1.17.4.1). Catalysed by ribonucleoside-diphosphate reductase alpha chain: JY500_12550, JY500_16250; ribonucleoside-diphosphate reductase beta chain: JY500_16245.
8. dUDP <=> dUTP. ATP + dUDP <=> ADP + dUTP (R02331, EC 2.7.4.6). Catalysed by nucleoside-diphosphate kinase: ndk.

[Ubiquinone biosynthesis, O2-independent, prokaryotes, chorismate (+ polyprenyl-PP) => ubiquinol (module M00989, complete in this genome)]
1. Chorismate <=> 4-Hydroxybenzoate. Reaction R01302 (JY500_03820), as in step 1 of module M00117.
2. 4-Hydroxybenzoate + all-trans-Polyprenyl diphosphate <=> 4-Hydroxy-3-polyprenylbenzoate. Reaction R05000 (ubiA), as in step 2 of module M00117.
3. 4-Hydroxy-3-polyprenylbenzoate <=> 2-Polyprenylphenol. Reaction R04985 (ubiD, JY500_02100), as in step 3 of module M00117.
4. 2-Polyprenylphenol <=> 2-Polyprenyl-6-hydroxyphenol. 2-Polyprenylphenol + Prephenate + Acceptor <=> 2-Polyprenyl-6-hydroxyphenol + Phenylpyruvate + CO2 + Reduced acceptor (R13439, EC 1.97.1.15). Catalysed by 2-(all-trans-polyprenyl)phenol 6-hydroxylase (prephenate) UbiU: JY500_00800; 2-(all-trans-polyprenyl)phenol 6-hydroxylase (prephenate) UbiV: JY500_00795.
5. 2-Polyprenyl-6-hydroxyphenol <=> 2-Polyprenyl-6-methoxyphenol. Reaction R08769 (ubiG), as in step 5 of module M00117.
6. 2-Polyprenyl-6-methoxyphenol <=> 2-Methoxy-6-all-trans-polyprenyl-1,4-benzoquinol. 2-Polyprenyl-6-methoxyphenol + Prephenate + Acceptor <=> 2-Methoxy-6-all-trans-polyprenyl-1,4-benzoquinol + Phenylpyruvate + CO2 + Reduced acceptor (R13440, EC 1.97.1.15). Catalysed by 2-(all-trans-polyprenyl)phenol 6-hydroxylase (prephenate) UbiU: JY500_00800; 2-(all-trans-polyprenyl)phenol 6-hydroxylase (prephenate) UbiV: JY500_00795.
7. 2-Methoxy-6-all-trans-polyprenyl-1,4-benzoquinol <=> 5-Methoxy-2-methyl-3-(all-trans-polyprenyl)benzene-1,4-diol. Reaction R09737 (ubiE), as in step 7 of module M00117.
8. 5-Methoxy-2-methyl-3-(all-trans-polyprenyl)benzene-1,4-diol <=> 3-Demethylubiquinol. 5-Methoxy-2-methyl-3-(all-trans-polyprenyl)benzene-1,4-diol + Prephenate + Acceptor <=> 3-Demethylubiquinol + Phenylpyruvate + CO2 + Reduced acceptor (R13441, EC 1.97.1.15). Catalysed by 2-(all-trans-polyprenyl)phenol 6-hydroxylase (prephenate) UbiU: JY500_00800; 2-(all-trans-polyprenyl)phenol 6-hydroxylase (prephenate) UbiV: JY500_00795.
9. 3-Demethylubiquinol <=> Ubiquinol. Reaction R12657 (ubiG), as in step 9 of module M00117.

[PreQ1 biosynthesis, GTP => 7-Aminomethyl-7-deazaguanine (module M00988, complete in this genome)]
1. GTP <=> Formamidopyrimidine nucleoside triphosphate. Reaction R00428 (JY500_10080, JY500_06915), as in step 1 of module M00126.
2. Formamidopyrimidine nucleoside triphosphate <=> 2,5-Diaminopyrimidine nucleoside triphosphate. Reaction R05046 (JY500_10080, JY500_06915), as in step 2 of module M00126.
3. 2,5-Diaminopyrimidine nucleoside triphosphate <=> 2,5-Diamino-6-(5'-triphosphoryl-3',4'-trihydroxy-2'-oxopentyl)-amino-4-oxopyrimidine. Reaction R05048 (JY500_10080, JY500_06915), as in step 3 of module M00126.
4. 2,5-Diamino-6-(5'-triphosphoryl-3',4'-trihydroxy-2'-oxopentyl)-amino-4-oxopyrimidine <=> 7,8-Dihydroneopterin 3'-triphosphate. Reaction R04639 (JY500_10080, JY500_06915), as in step 4 of module M00126.
5. 7,8-Dihydroneopterin 3'-triphosphate <=> 6-Carboxy-5,6,7,8-tetrahydropterin. 7,8-Dihydroneopterin 3'-triphosphate + H2O <=> 6-Carboxy-5,6,7,8-tetrahydropterin + Acetaldehyde + Triphosphate (R09959, EC 4.1.2.50). Catalysed by 6-pyruvoyltetrahydropterin/6-carboxytetrahydropterin synthase: queD (JY500_08030).
6. 6-Carboxy-5,6,7,8-tetrahydropterin <=> 7-Carboxy-7-carbaguanine. 6-Carboxy-5,6,7,8-tetrahydropterin <=> 7-Carboxy-7-carbaguanine + Ammonia (R10002, EC 4.3.99.3). Catalysed by 7-carboxy-7-deazaguanine synthase: queE (JY500_18275).
7. 7-Carboxy-7-carbaguanine <=> 7-Cyano-7-carbaguanine. 2 ATP + Ammonia + 7-Carboxy-7-carbaguanine <=> 2 AMP + 2 Diphosphate + 7-Cyano-7-carbaguanine (R09978, EC 6.3.4.20). Catalysed by 7-cyano-7-deazaguanine synthase: queC (JY500_18280).
8. 7-Cyano-7-carbaguanine <=> 7-Aminomethyl-7-carbaguanine. 7-Aminomethyl-7-carbaguanine + 2 NADP+ <=> 7-Cyano-7-carbaguanine + 2 NADPH + 2 H+ (R07605, EC 1.7.1.13). Catalysed by 7-cyano-7-deazaguanine reductase: queF (JY500_02390).

[Shikimate pathway, phosphoenolpyruvate + erythrose-4P => chorismate (module M00022, complete in this genome)]
1. Phosphoenolpyruvate + D-Erythrose 4-phosphate <=> 2-Dehydro-3-deoxy-D-arabino-heptonate 7-phosphate. Phosphoenolpyruvate + D-Erythrose 4-phosphate + H2O <=> 2-Dehydro-3-deoxy-D-arabino-heptonate 7-phosphate + Orthophosphate (R01826, EC 2.5.1.54). Catalysed by 3-deoxy-7-phosphoheptulonate synthase: JY500_11180, aroG (JY500_15195).
2. 2-Dehydro-3-deoxy-D-arabino-heptonate 7-phosphate <=> 3-Dehydroquinate. 2-Dehydro-3-deoxy-D-arabino-heptonate 7-phosphate <=> 3-Dehydroquinate + Orthophosphate (R03083, EC 4.2.3.4). Catalysed by 3-dehydroquinate synthase: aroB (JY500_20290).
3. 3-Dehydroquinate <=> 3-Dehydroshikimate. 3-Dehydroquinate <=> 3-Dehydroshikimate + H2O (R03084, EC 4.2.1.10). Catalysed by 3-dehydroquinate dehydratase II: aroQ (JY500_02810).
